Ubiquinone and other terpenoid-quinone biosynthesis - Pseudomonas syringae CC1557
KEGG pathway psyr00130
Organism: Pseudomonas syringae CC1557 (Prokaryotes > Bacteria > other Gammaproteobacteria > Pseudomonas)
Derived from the reference map by orthology, which does not show that the pathway is active here.
Class: Metabolism > Metabolism of cofactors and vitamins

## Ubiquinone biosynthesis, prokaryotes, chorismate (+ polyprenyl-PP) => ubiquinol (module M00117, complete in this genome)
Step 1: Chorismate <=> 4-Hydroxybenzoate. 4-Hydroxybenzoate + Pyruvate <=> Chorismate (R01302, EC 4.1.3.40). Catalysed by chorismate lyase: N018_25395.
Step 2: 4-Hydroxybenzoate + all-trans-Polyprenyl diphosphate => 4-Hydroxy-3-polyprenylbenzoate. all-trans-Polyprenyl diphosphate + 4-Hydroxybenzoate <=> 4-Hydroxy-3-polyprenylbenzoate + Diphosphate (R05000, EC 2.5.1.39). Catalysed by 4-hydroxybenzoate polyprenyltransferase: ubiA (N018_25400).
Step 3: 4-Hydroxy-3-polyprenylbenzoate => 2-Polyprenylphenol. 2-Polyprenylphenol + CO2 <=> 4-Hydroxy-3-polyprenylbenzoate (R04985, EC 4.1.1.98). Catalysed by 4-hydroxy-3-polyprenylbenzoate decarboxylase: N018_24205; flavin prenyltransferase: N018_03575.
Step 4: 2-Polyprenylphenol => 2-Polyprenyl-6-hydroxyphenol. 2-Polyprenylphenol + NADPH + H+ + Oxygen <=> 2-Polyprenyl-6-hydroxyphenol + NADP+ + H2O (R08768, EC 1.14.13.240). Catalysed by 2-polyprenylphenol 6-hydroxylase: N018_24100.
Step 5: 2-Polyprenyl-6-hydroxyphenol => 2-Polyprenyl-6-methoxyphenol. 2-Polyprenyl-6-hydroxyphenol + S-Adenosyl-L-methionine <=> 2-Polyprenyl-6-methoxyphenol + S-Adenosyl-L-homocysteine (R08769, EC 2.1.1.222). Catalysed by 2-polyprenyl-6-hydroxyphenyl methylase / 3-demethylubiquinone-9 3-methyltransferase: N018_07170.
Step 6: 2-Polyprenyl-6-methoxyphenol => 2-Methoxy-6-all-trans-polyprenyl-1,4-benzoquinol. 2-Polyprenyl-6-methoxyphenol + Oxygen <=> 2-Methoxy-6-all-trans-polyprenyl-1,4-benzoquinol + H2O (R12658, EC 1.14.13.-). Catalysed by 2-octaprenyl-6-methoxyphenol hydroxylase: N018_24105.
Step 7: 2-Methoxy-6-all-trans-polyprenyl-1,4-benzoquinol => 5-Methoxy-2-methyl-3-(all-trans-polyprenyl)benzene-1,4-diol. S-Adenosyl-L-methionine + 2-Methoxy-6-all-trans-polyprenyl-1,4-benzoquinol <=> S-Adenosyl-L-homocysteine + 5-Methoxy-2-methyl-3-(all-trans-polyprenyl)benzene-1,4-diol (R09737, EC 2.1.1.201). Catalysed by demethylmenaquinone methyltransferase / 2-methoxy-6-polyprenyl-1,4-benzoquinol methylase: ubiE (N018_23825).
Step 8: 5-Methoxy-2-methyl-3-(all-trans-polyprenyl)benzene-1,4-diol => 3-Demethylubiquinol. 5-Methoxy-2-methyl-3-(all-trans-polyprenyl)benzene-1,4-diol + Reduced acceptor + Oxygen <=> 3-Demethylubiquinol + Acceptor + H2O (R12067, EC 1.14.99.60). Catalysed by 3-demethoxyubiquinol 3-hydroxylase: N018_02855.
Step 9: 3-Demethylubiquinol => Ubiquinol. S-Adenosyl-L-methionine + 3-Demethylubiquinol <=> S-Adenosyl-L-homocysteine + Ubiquinol (R12657, EC 2.1.1.64). Catalysed by 2-polyprenyl-6-hydroxyphenyl methylase / 3-demethylubiquinone-9 3-methyltransferase: N018_07170.

## Further reactions
  1,4-Dihydroxy-2-naphthoyl-CoA => 1,4-Dihydroxy-2-naphthoate. 1,4-Dihydroxy-2-naphthoyl-CoA + H2O <=> 1,4-Dihydroxy-2-naphthoate + CoA (R07262, EC 3.1.2.28). Catalysed by 1,4-dihydroxy-2-naphthoyl-CoA hydrolase: N018_09450.
  Demethylmenaquinol => Menaquinol. Demethylmenaquinol + S-Adenosyl-L-methionine <=> Menaquinol + S-Adenosyl-L-homocysteine (R09736, EC 2.1.1.163). Catalysed by demethylmenaquinone methyltransferase / 2-methoxy-6-polyprenyl-1,4-benzoquinol methylase: ubiE.
  Phylloquinone => Phylloquinol. Phylloquinone + NADH + H+ <=> Phylloquinol + NAD+ (R03816, EC 1.6.5.2). Catalysed by NAD(P)H dehydrogenase (quinone): N018_03835, N018_07110; NAD(P)H dehydrogenase (quinone): N018_06895; NAD(P)H dehydrogenase (quinone): N018_10730.
  Links 2-Polyprenyl-3-methyl-6-methoxy-1,4-benzoquinone and 2-Polyprenyl-3-methyl-5-hydroxy-6-methoxy-1,4-benzoquinone. 2-Polyprenyl-3-methyl-6-methoxy-1,4-benzoquinone + Reduced acceptor + Oxygen <=> 2-Polyprenyl-3-methyl-5-hydroxy-6-methoxy-1,4-benzoquinone + Acceptor + H2O (R08775, EC 1.14.13.-). Catalysed by 3-demethoxyubiquinol 3-hydroxylase: N018_02855.
  Menaquinone => Menaquinol. Menaquinone + H+ + NADH <=> Menaquinol + NAD+ (R02964, EC 1.6.5.2). Catalysed by NAD(P)H dehydrogenase (quinone): N018_03835, N018_07110; NAD(P)H dehydrogenase (quinone): N018_06895; NAD(P)H dehydrogenase (quinone): N018_10730.
  3-(4-Hydroxyphenyl)pyruvate => Homogentisate. 3-(4-Hydroxyphenyl)pyruvate + Oxygen <=> Homogentisate + CO2 (R02521, EC 1.13.11.27). Catalysed by 4-hydroxyphenylpyruvate dioxygenase: N018_16705, N018_09980.
  4-Hydroxybenzoyl-CoA => 4-Hydroxybenzoate. 4-Hydroxybenzoyl-CoA + H2O <=> 4-Hydroxybenzoate + CoA (R01301, EC 3.1.2.23). Catalysed by 4-hydroxybenzoyl-CoA thioesterase: N018_18605.
  2-Polyprenyl-6-methoxyphenol + Oxygen <=> 2-Polyprenyl-6-methoxy-1,4-benzoquinone + H2O (R08773, EC 1.14.13.-). Catalysed by 2-octaprenyl-6-methoxyphenol hydroxylase: N018_24105.
  2-Polyprenyl-6-methoxy-1,4-benzoquinone + S-Adenosyl-L-methionine <=> 2-Polyprenyl-3-methyl-6-methoxy-1,4-benzoquinone + S-Adenosyl-L-homocysteine (R08774). Catalysed by demethylmenaquinone methyltransferase / 2-methoxy-6-polyprenyl-1,4-benzoquinol methylase: ubiE.

## Modules complete in this genome
  Ubiquinone biosynthesis, prokaryotes, chorismate (+ polyprenyl-PP) => ubiquinol (M00117)
